Ascorbate and aldarate metabolism in Lacticaseibacillus paracasei
Subsystem of Lactobacillus paracasei strain KL1 (Tjmoutinho/Lactobacillus), a genome-scale metabolic model of Lacticaseibacillus paracasei. It holds 3 reactions and 5 genes.
The model file names no subsystems; reactions are grouped by the subsystem or pathway that their identifiers have in BiGG, VMH, KEGG or MetaCyc, so a group may be only a fragment of its pathway.

- D-Mucic acid -> H2O + 5-Dehydro-4-deoxy-D-glucarate in the cytosol. galactarate hydro-lyase (5-dehydro-4-deoxy-D-glucarate-forming) (EC 4.2.1.42), encoded by 1597_._28_._peg_._1343 or 1597_._28_._peg_._364 or 1597_._28_._peg_._429.
- H2O + L-Ascorbate 6-phosphate -> 3-keto-L-gulonate-6-phosphate in the cytosol. L-ascorbate 6-phosphate lactonase (EC 3.1.1.-), encoded by 1597_._28_._peg_._2620.
- Phosphate + H+ + GDP-L-galactose <-> GDP + L-Galactose 1-phosphate in the cytosol. rxn07493 (EC 2.7.7.-, 2.7.7.69), encoded by 1597_._28_._peg_._1050.